A KEGG organism pathway
Organism: Salmonella enterica subsp. enterica serovar Heidelberg SL476 (Prokaryotes > Bacteria > Enterobacteria > Salmonella) (part 2 of 2)
Genes are placed on KEGG's reference pathway by orthology. The organism may not use every step.

Reaction sequence 11:
2) 4-Phospho-D-erythronate <=> 2-Oxo-3-hydroxy-4-phosphobutanoate. 4-Phospho-D-erythronate + NAD+ <=> 2-Oxo-3-hydroxy-4-phosphobutanoate + NADH + H+ (R04210, EC 1.1.1.290). Catalysed by erythronate-4-phosphate dehydrogenase: pdxB (SeHA_C2612).
3) 2-Oxo-3-hydroxy-4-phosphobutanoate <=> O-Phospho-4-hydroxy-L-threonine. O-Phospho-4-hydroxy-L-threonine + 2-Oxoglutarate <=> 2-Oxo-3-hydroxy-4-phosphobutanoate + L-Glutamate (R05085, EC 2.6.1.52). Catalysed by phosphoserine aminotransferase: serC (SeHA_C1075).
4) O-Phospho-4-hydroxy-L-threonine => 2-Amino-3-oxo-4-phosphonooxybutyrate. O-Phospho-4-hydroxy-L-threonine + NAD+ <=> 2-Amino-3-oxo-4-phosphonooxybutyrate + NADH + H+ (R05681, EC 1.1.1.262). Catalysed by 4-hydroxythreonine-4-phosphate dehydrogenase: pdxA (SeHA_C0097).
5) 2-Amino-3-oxo-4-phosphonooxybutyrate => 3-Amino-2-oxopropyl phosphate. 2-Amino-3-oxo-4-phosphonooxybutyrate <=> 3-Amino-2-oxopropyl phosphate + CO2 (R07406, EC 1.1.1.262). Catalysed by 4-hydroxythreonine-4-phosphate dehydrogenase: pdxA.
6) 3-Amino-2-oxopropyl phosphate => Pyridoxine phosphate. 3-Amino-2-oxopropyl phosphate + 1-Deoxy-D-xylulose 5-phosphate <=> Pyridoxine phosphate + Orthophosphate + 2 H2O (R05838, EC 2.6.99.2). Catalysed by pyridoxine 5-phosphate synthase: pdxJ (SeHA_C2844).
7) Pyridoxine phosphate => Pyridoxal phosphate. Pyridoxine phosphate + Oxygen <=> Hydrogen peroxide + Pyridoxal phosphate (R00278, EC 1.4.3.5). Catalysed by pyridoxamine 5'-phosphate oxidase: pdxH (SeHA_C1618).

Reaction sequence 12:
1) L-Glutamine => Carbamoyl phosphate. 2 ATP + L-Glutamine + HCO3- + H2O <=> 2 ADP + Orthophosphate + L-Glutamate + Carbamoyl phosphate (R00575, EC 6.3.5.5). Catalysed by carbamoyl-phosphate synthase large subunit: carB (SeHA_C0071); carbamoyl-phosphate synthase small subunit: carA (SeHA_C0070).
2) Carbamoyl phosphate => N-Carbamoyl-L-aspartate. Carbamoyl phosphate + L-Aspartate <=> Orthophosphate + N-Carbamoyl-L-aspartate (R01397, EC 2.1.3.2). Catalysed by aspartate carbamoyltransferase catalytic subunit: pyrB (SeHA_C4863); aspartate carbamoyltransferase regulatory subunit: pyrI (SeHA_C4862).
3) N-Carbamoyl-L-aspartate => (S)-Dihydroorotate. (S)-Dihydroorotate + H2O <=> N-Carbamoyl-L-aspartate (R01993, EC 3.5.2.3). Catalysed by dihydroorotase: pyrC (SeHA_C1275), SeHA_C4846.
4) (S)-Dihydroorotate => Orotate. (S)-Dihydroorotate + Quinone <=> Orotate + Hydroquinone (R01868, EC 1.3.5.2). Catalysed by dihydroorotate dehydrogenase: pyrD (SeHA_C1167).
5) Orotate + 5-Phospho-alpha-D-ribose 1-diphosphate => Orotidine 5'-phosphate. Orotidine 5'-phosphate + Diphosphate <=> Orotate + 5-Phospho-alpha-D-ribose 1-diphosphate (R01870, EC 2.4.2.10). Catalysed by orotate phosphoribosyltransferase: pyrE (SeHA_C4059).
6) Orotidine 5'-phosphate => UMP. Orotidine 5'-phosphate <=> UMP + CO2 (R00965, EC 4.1.1.23). Catalysed by orotidine-5'-phosphate decarboxylase: pyrF (SeHA_C1894).

Reaction sequence 13:
1) UMP <=> UDP. ATP + UMP <=> ADP + UDP (R00158, EC 2.7.4.22). Catalysed by uridylate kinase: pyrH (SeHA_C0256).
2) UDP <=> UTP. ATP + UDP <=> ADP + UTP (R00156, EC 2.7.4.6). Catalysed by nucleoside-diphosphate kinase: ndk (SeHA_C2784).
3) UTP => CTP. ATP + UTP + Ammonia <=> ADP + Orthophosphate + CTP (R00571, EC 6.3.4.2). Catalysed by CTP synthase: pyrG (SeHA_C3150). Alternatively: ATP + UTP + L-Glutamine + H2O <=> ADP + Orthophosphate + CTP + L-Glutamate (R00573, EC 6.3.4.2). Catalysed by CTP synthase: pyrG.
4) CTP <=> CDP. ATP + CDP <=> ADP + CTP (R00570, EC 2.7.4.6). Catalysed by nucleoside-diphosphate kinase: ndk.

Reaction sequence 14:
1) L-Aspartate => Iminoaspartate. L-Aspartate + Oxygen <=> Iminoaspartate + Hydrogen peroxide (R00481, EC 1.4.3.16). Catalysed by L-aspartate oxidase: nadB (SeHA_C2856).
2) Iminoaspartate => Quinolinate. Quinolinate + 2 H2O + Orthophosphate <=> Iminoaspartate + Glycerone phosphate (R04292, EC 2.5.1.72). Catalysed by quinolinate synthase: nadA (SeHA_C0883).
3) Quinolinate => Nicotinate D-ribonucleotide. Nicotinate D-ribonucleotide + Diphosphate + CO2 <=> Quinolinate + 5-Phospho-alpha-D-ribose 1-diphosphate (R03348, EC 2.4.2.19). Catalysed by nicotinate-nucleotide pyrophosphorylase (carboxylating): nadC (SeHA_C0159).
4) Nicotinate D-ribonucleotide => Deamino-NAD+. ATP + Nicotinate D-ribonucleotide <=> Diphosphate + Deamino-NAD+ (R03005, EC 2.7.7.18). Catalysed by nicotinate-nucleotide adenylyltransferase: nadD (SeHA_C0761).
5) Deamino-NAD+ => NAD+. ATP + Deamino-NAD+ + Ammonia <=> AMP + Diphosphate + NAD+ (R00189, EC 6.3.1.5). Catalysed by NAD+ synthase: nadE (SeHA_C1439).

Reaction sequence 15:
1) L-Valine <=> 3-Methyl-2-oxobutanoic acid. L-Valine + 2-Oxoglutarate <=> 3-Methyl-2-oxobutanoic acid + L-Glutamate (R01214, EC 2.6.1.42). Catalysed by branched-chain amino acid aminotransferase: ilvE (SeHA_C4234).
2) 3-Methyl-2-oxobutanoic acid => 2-Dehydropantoate. 5,10-Methylenetetrahydrofolate + 3-Methyl-2-oxobutanoic acid + H2O <=> Tetrahydrofolate + 2-Dehydropantoate (R01226, EC 2.1.2.11). Catalysed by 3-methyl-2-oxobutanoate hydroxymethyltransferase: panB (SeHA_C0214).
3) 2-Dehydropantoate => (R)-Pantoate. (R)-Pantoate + NADP+ <=> 2-Dehydropantoate + NADPH + H+ (R02472, EC 1.1.1.169). Catalysed by 2-dehydropantoate 2-reductase: panE (SeHA_C0536), panE (SeHA_C2839).
4) New starting compound: L-Aspartate => beta-Alanine. L-Aspartate <=> beta-Alanine + CO2 (R00489, EC 4.1.1.11). Catalysed by aspartate 1-decarboxylase: panD (SeHA_C0212).
5) (R)-Pantoate + beta-Alanine => Pantothenate. ATP + (R)-Pantoate + beta-Alanine <=> AMP + Diphosphate + Pantothenate (R02473, EC 6.3.2.1). Catalysed by pantoate--beta-alanine ligase: panC (SeHA_C0213).

Reaction sequence 16:
1) Pimeloyl-[acyl-carrier protein] => 8-Amino-7-oxononanoate. Pimeloyl-[acyl-carrier protein] + L-Alanine <=> 8-Amino-7-oxononanoate + Acyl-carrier protein + CO2 (R10124, EC 2.3.1.47). Catalysed by 8-amino-7-oxononanoate synthase: bioF (SeHA_C0922).
2) New starting compound: Pimeloyl-CoA => 8-Amino-7-oxononanoate. Pimeloyl-CoA + L-Alanine <=> 8-Amino-7-oxononanoate + CoA + CO2 (R03210, EC 2.3.1.47). Catalysed by 8-amino-7-oxononanoate synthase: bioF.
3) 8-Amino-7-oxononanoate => 7,8-Diaminononanoate. S-Adenosyl-L-methionine + 8-Amino-7-oxononanoate <=> S-Adenosyl-4-methylthio-2-oxobutanoate + 7,8-Diaminononanoate (R03231, EC 2.6.1.62). Catalysed by adenosylmethionine---8-amino-7-oxononanoate aminotransferase: bioA (SeHA_C0920).
4) 7,8-Diaminononanoate => Dethiobiotin. ATP + 7,8-Diaminononanoate + CO2 <=> ADP + Orthophosphate + Dethiobiotin (R03182, EC 6.3.3.3). Catalysed by dethiobiotin synthetase: bioD (SeHA_C0924), bioD2 (SeHA_C1659).
5) Dethiobiotin => Biotin. Dethiobiotin + Sulfur donor + 2 S-Adenosyl-L-methionine + 2 e- + 2 H+ <=> Biotin + 2 L-Methionine + 2 5'-Deoxyadenosine (R01078, EC 2.8.1.6). Catalysed by biotin synthase: bioB (SeHA_C0921).

Reaction sequence 17:
1) GTP => (8S)-3',8-Cyclo-7,8-dihydroguanosine 5'-triphosphate. GTP + S-Adenosyl-L-methionine + Reduced acceptor <=> (8S)-3',8-Cyclo-7,8-dihydroguanosine 5'-triphosphate + 5'-Deoxyadenosine + L-Methionine + Acceptor (R09394, EC 4.1.99.22). Catalysed by GTP 3',8-cyclase: moaA (SeHA_C0928).
2) (8S)-3',8-Cyclo-7,8-dihydroguanosine 5'-triphosphate => Precursor Z. (8S)-3',8-Cyclo-7,8-dihydroguanosine 5'-triphosphate + H2O <=> Precursor Z + Diphosphate (R11372, EC 4.6.1.17). Catalysed by cyclic pyranopterin monophosphate synthase: moaC (SeHA_C0930).
3) Precursor Z => Molybdopterin. Precursor Z + 2 Thiocarboxy-[sulfur-carrier protein] <=> Molybdopterin + 2 Sulfur-carrier protein (R09395, EC 2.8.1.12). Catalysed by molybdopterin synthase catalytic subunit: moaE (SeHA_C0932).
4) Molybdopterin => Adenylated molybdopterin. ATP + Molybdopterin <=> Diphosphate + Adenylated molybdopterin (R09726, EC 2.7.7.75). Catalysed by molybdopterin adenylyltransferase: moaB (SeHA_C0929); molybdopterin adenylyltransferase: mog (SeHA_C0008).
5) Adenylated molybdopterin => Molybdoenzyme molybdenum cofactor. Adenylated molybdopterin + Molybdate <=> Molybdoenzyme molybdenum cofactor + AMP + H2O (R09735, EC 2.10.1.1). Catalysed by molybdopterin molybdotransferase: moeA (SeHA_C0976).

Reaction sequence 18:
1) IMP => N6-(1,2-Dicarboxyethyl)-AMP. GTP + IMP + L-Aspartate <=> GDP + Orthophosphate + N6-(1,2-Dicarboxyethyl)-AMP (R01135, EC 6.3.4.4). Catalysed by adenylosuccinate synthase: purA (SeHA_C4784).
2) N6-(1,2-Dicarboxyethyl)-AMP => AMP. N6-(1,2-Dicarboxyethyl)-AMP <=> Fumarate + AMP (R01083, EC 4.3.2.2). Catalysed by adenylosuccinate lyase: purB (SeHA_C1349).
3) AMP => ADP. ATP + AMP <=> 2 ADP (R00127, EC 2.7.4.3). Catalysed by adenylate kinase: adk (SeHA_C0593).
4) ADP => ATP. ATP + NDP <=> ADP + Nucleoside triphosphate (R00331, EC 2.7.4.6). Catalysed by nucleoside-diphosphate kinase: ndk.

Reaction sequence 19:
1) Octanoyl-[acp] => [Lipoyl-carrier protein E2]-N6-octanoyl-L-lysine. Octanoyl-[acp] + Lipoyl-carrier protein E2 <=> [Lipoyl-carrier protein E2]-N6-octanoyl-L-lysine + Acyl-carrier protein (R12427, EC 2.3.1.181). Catalysed by lipoyl(octanoyl) transferase: lipB (SeHA_C0751).
2) [Lipoyl-carrier protein E2]-N6-octanoyl-L-lysine => Enzyme N6-(dihydrolipoyl)lysine. [Lipoyl-carrier protein E2]-N6-octanoyl-L-lysine + [Fe-S] cluster scaffold protein carrying a [4Fe-4S]2+ cluster + 2 S-Adenosyl-L-methionine + 2 Reduced [2Fe-2S] ferredoxin + 8 H+ <=> Enzyme N6-(dihydrolipoyl)lysine + [Fe-S] cluster scaffold protein + 2 Hydrogen sulfide + 4 Fe2+ + 2 L-Methionine + 2 5'-Deoxyadenosine + 2 Oxidized [2Fe-2S] ferredoxin (R12423, EC 2.8.1.8). Catalysed by lipoyl synthase: lipA (SeHA_C0748).
3) From the substrate of step 1: Octanoyl-[acp] => [Glycine cleavage system H]-N6-octanoyl-L-lysine. Octanoyl-[acp] + Glycine cleavage system H <=> [Glycine cleavage system H]-N6-octanoyl-L-lysine + Acyl-carrier protein (R12428, EC 2.3.1.181). Catalysed by lipoyl(octanoyl) transferase: lipB.
4) [Glycine cleavage system H]-N6-octanoyl-L-lysine => Dihydrolipoylprotein. [Glycine cleavage system H]-N6-octanoyl-L-lysine + [Fe-S] cluster scaffold protein carrying a [4Fe-4S]2+ cluster + 2 S-Adenosyl-L-methionine + 2 Reduced [2Fe-2S] ferredoxin + 8 H+ <=> Dihydrolipoylprotein + [Fe-S] cluster scaffold protein + 2 Hydrogen sulfide + 4 Fe2+ + 2 L-Methionine + 2 5'-Deoxyadenosine + 2 Oxidized [2Fe-2S] ferredoxin (R12424, EC 2.8.1.8). Catalysed by lipoyl synthase: lipA.

Reaction sequence 20:
1) L-Glutamate => gamma-L-Glutamyl-L-cysteine. ATP + L-Glutamate + L-Cysteine <=> ADP + Orthophosphate + gamma-L-Glutamyl-L-cysteine (R00894, EC 6.3.2.2). Catalysed by glutamate---cysteine ligase: gshA (SeHA_C3003).
2) gamma-L-Glutamyl-L-cysteine => Glutathione. ATP + gamma-L-Glutamyl-L-cysteine + Glycine <=> ADP + Orthophosphate + Glutathione (R00497, EC 6.3.2.3). Catalysed by glutathione synthase: gshB (SeHA_C3334).

Reaction sequence 21:
1) Uroporphyrinogen III => Precorrin 2. Reaction R03194 (SeHA_C3784, SeHA_C4266), as in step 6 of reaction sequence 8.
2) Precorrin 2 => Sirohydrochlorin. Reaction R03947 (SeHA_C3784), as in step 7 of reaction sequence 8.
3) Sirohydrochlorin => Cobalt-sirohydrochlorin. Sirohydrochlorin + Cobalt ion <=> Cobalt-sirohydrochlorin + 2 H+ (R05807, EC 4.99.1.3). Catalysed by sirohydrochlorin cobaltochelatase: SeHA_C2247.
4) Cobalt-sirohydrochlorin => Cobalt-factor III. Cobalt-sirohydrochlorin + S-Adenosyl-L-methionine <=> Cobalt-factor III + S-Adenosyl-L-homocysteine (R05808, EC 2.1.1.151). Catalysed by precorrin-2/cobalt-factor-2 C20-methyltransferase: cobI (SeHA_C2246).
5) Cobalt-factor III => Cobalt-precorrin 4. S-Adenosyl-L-methionine + Cobalt-factor III + Reduced acceptor <=> S-Adenosyl-L-homocysteine + Cobalt-precorrin 4 + Acceptor (R11580, EC 2.1.1.272). Catalysed by precorrin-3B C17-methyltransferase / cobalt-factor III methyltransferase: cobJ (SeHA_C2249).
6) Cobalt-precorrin 4 => Cobalt-precorrin 5A. Cobalt-precorrin 4 + S-Adenosyl-L-methionine <=> Cobalt-precorrin 5A + S-Adenosyl-L-homocysteine (R05810, EC 2.1.1.271). Catalysed by precorrin-4/cobalt-precorrin-4 C11-methyltransferase: cobM (SeHA_C2251).
7) Cobalt-precorrin 5A => Cobalt-precorrin 5B. Cobalt-precorrin 5A + H2O <=> Cobalt-precorrin 5B + Acetaldehyde (R07772, EC 3.7.1.12). Catalysed by cobalt-precorrin 5A hydrolase: SeHA_C2250.
8) Cobalt-precorrin 5B => Cobalt-precorrin 6. Cobalt-precorrin 5B + S-Adenosyl-L-methionine <=> Cobalt-precorrin 6 + S-Adenosyl-L-homocysteine (R07773, EC 2.1.1.195). Catalysed by cobalt-precorrin-5B (C1)-methyltransferase: cbiD (SeHA_C2254).
9) Cobalt-precorrin 6 => Cobalt-dihydro-precorrin 6. Cobalt-precorrin 6 + NADH + H+ <=> Cobalt-dihydro-precorrin 6 + NAD+ (R05812, EC 1.3.1.106). Catalysed by precorrin-6A/cobalt-precorrin-6A reductase: cobK (SeHA_C2248).
10) Cobalt-dihydro-precorrin 6 => Cobalt-precorrin 7. Cobalt-dihydro-precorrin 6 + S-Adenosyl-L-methionine <=> Cobalt-precorrin 7 + S-Adenosyl-L-homocysteine + CO2 (R07774, EC 2.1.1.196). Catalysed by cobalt-precorrin-6B (C15)-methyltransferase: SeHA_C2252.
11) Cobalt-precorrin 7 => Cobalt-precorrin 8. Cobalt-precorrin 7 + S-Adenosyl-L-methionine <=> Cobalt-precorrin 8 + S-Adenosyl-L-homocysteine (R07775, EC 2.1.1.289). Catalysed by cobalt-precorrin-7 (C5)-methyltransferase: cbiE (SeHA_C2253).
12) Cobalt-precorrin 8 <=> Cobyrinate (R05814, EC 5.4.99.60). Catalysed by precorrin-8X/cobalt-precorrin-8 methylmutase: SeHA_C2255.
13) Cobyrinate => Cob(II)yrinate a,c diamide. Cobyrinate + 2 L-Glutamine + 2 ATP + 2 H2O <=> Cob(II)yrinate a,c diamide + 2 L-Glutamate + 2 ADP + 2 Orthophosphate (R05815, EC 6.3.5.11). Catalysed by cobyrinic acid a,c-diamide synthase: cobB (SeHA_C2257).

Reaction sequence 22 (genes listed for only part of it):
1) Uroporphyrinogen III => Precorrin 2. Reaction R03194 (SeHA_C3784, SeHA_C4266), as in step 6 of reaction sequence 8.
2) Precorrin 2 => Precorrin 3A. S-Adenosyl-L-methionine + Precorrin 2 <=> S-Adenosyl-L-homocysteine + Precorrin 3A + H+ (R03948, EC 2.1.1.130). Catalysed by precorrin-2/cobalt-factor-2 C20-methyltransferase: cobI.
3) Precorrin 3A => Precorrin 3B. Reaction R05217. No gene is listed for this step.
4) Precorrin 3B => Precorrin 4. S-Adenosyl-L-methionine + Precorrin 3B <=> S-Adenosyl-L-homocysteine + Precorrin 4 (R05180, EC 2.1.1.131). Catalysed by precorrin-3B C17-methyltransferase / cobalt-factor III methyltransferase: cobJ.
5) Precorrin 4 => Precorrin 5. S-Adenosyl-L-methionine + Precorrin 4 <=> S-Adenosyl-L-homocysteine + Precorrin 5 (R05181, EC 2.1.1.133). Catalysed by precorrin-4/cobalt-precorrin-4 C11-methyltransferase: cobM.
6) Precorrin 5 => Precorrin 6X. Reaction R05219. No gene is listed for this step.
7) Precorrin 6X => Precorrin 6Y. Precorrin 6Y + NADP+ <=> Precorrin 6X + NADPH + H+ (R05150, EC 1.3.1.54). Catalysed by precorrin-6A/cobalt-precorrin-6A reductase: cobK.
8) Precorrin 6Y => Precorrin 8X. Reaction R05149. No gene is listed for this step.
9) Precorrin 8X <=> Hydrogenobyrinate (R05177, EC 5.4.99.61). Catalysed by precorrin-8X/cobalt-precorrin-8 methylmutase: SeHA_C2255.
10) Hydrogenobyrinate => Hydrogenobyrinate a,c diamide. Hydrogenobyrinate + 2 L-Glutamine + 2 ATP + 2 H2O <=> Hydrogenobyrinate a,c diamide + 2 Orthophosphate + 2 L-Glutamate + 2 ADP (R05224, EC 6.3.5.9). Catalysed by cobyrinic acid a,c-diamide synthase: cobB.
11) Hydrogenobyrinate a,c diamide => Cob(II)yrinate a,c diamide. Reaction R05227. No gene is listed for this step.

Reaction sequence 23 (genes listed for only part of it):
1) Tetrahydrofolate => 5,10-Methylenetetrahydrofolate. 5,10-Methylenetetrahydrofolate + Glycine + H2O <=> Tetrahydrofolate + L-Serine (R00945, EC 2.1.2.1). Catalysed by glycine hydroxymethyltransferase: glyA (SeHA_C2817).
2) 5,10-Methylenetetrahydrofolate <=> 5,10-Methenyltetrahydrofolate. 5,10-Methylenetetrahydrofolate + NADP+ <=> 5,10-Methenyltetrahydrofolate + NADPH (R01220, EC 1.5.1.5). Catalysed by methylenetetrahydrofolate dehydrogenase (NADP+) / methenyltetrahydrofolate cyclohydrolase: folD (SeHA_C0650).
3) 5,10-Methenyltetrahydrofolate <=> 10-Formyltetrahydrofolate. 5,10-Methenyltetrahydrofolate + H2O <=> 10-Formyltetrahydrofolate + H+ (R01655, EC 3.5.4.9). Catalysed by methylenetetrahydrofolate dehydrogenase (NADP+) / methenyltetrahydrofolate cyclohydrolase: folD.
4) 10-Formyltetrahydrofolate => Tetrahydrofolate. Reaction R00943. No gene is listed for this step.

Reaction sequence 24 (genes listed for only part of it):
1) Pantothenate => D-4'-Phosphopantothenate. ATP + Pantothenate <=> ADP + D-4'-Phosphopantothenate (R03018, EC 2.7.1.33). Catalysed by type I pantothenate kinase: coaA (SeHA_C4469).
2) D-4'-Phosphopantothenate => (R)-4'-Phosphopantothenoyl-L-cysteine. Reaction R04230 or R04231. No gene is listed for this step.
3) (R)-4'-Phosphopantothenoyl-L-cysteine => Pantetheine 4'-phosphate. Reaction R03269. No gene is listed for this step.
4) Pantetheine 4'-phosphate => Dephospho-CoA. ATP + Pantetheine 4'-phosphate <=> Diphosphate + Dephospho-CoA (R03035, EC 2.7.7.3). Catalysed by pantetheine-phosphate adenylyltransferase: coaD (SeHA_C4051).
5) Dephospho-CoA => CoA. ATP + Dephospho-CoA <=> ADP + CoA (R00130, EC 2.7.1.24). Catalysed by dephospho-CoA kinase: coaE (SeHA_C0154).

Further reactions:
- Coproporphyrin III => Fe-coproporphyrin III. Fe-coproporphyrin III + 2 H+ <=> Coproporphyrin III + Fe2+ (R11329, EC 4.99.1.9). Catalysed by protoporphyrin/coproporphyrin ferrochelatase: hemH.
- D-Fructose 6-phosphate => D-Mannose 6-phosphate. D-Mannose 6-phosphate <=> D-Fructose 6-phosphate (R00772, EC 5.3.1.8). Catalysed by mannose-6-phosphate isomerase: manA (SeHA_C1635).
- D-Glucose 1-phosphate => UDP-glucose. UTP + D-Glucose 1-phosphate <=> Diphosphate + UDP-glucose (R00289, EC 2.7.7.9). Catalysed by UTP--glucose-1-phosphate uridylyltransferase: galU (SeHA_C1942), galF (SeHA_C2324).
- UDP-glucose => UDP-glucuronate. UDP-glucose + H2O + 2 NAD+ <=> UDP-glucuronate + 2 NADH + 2 H+ (R00286, EC 1.1.1.22). Catalysed by UDPglucose 6-dehydrogenase: SeHA_C2306.
- 8-Amino-7-(carboxyamino)nonanoate => Dethiobiotin. 8-Amino-7-(carboxyamino)nonanoate + ATP <=> Dethiobiotin + ADP + Orthophosphate (R12934, EC 6.3.3.3). Catalysed by dethiobiotin synthetase: bioD, bioD2.
- Chorismate => 4-Amino-4-deoxychorismate. Chorismate + L-Glutamine <=> 4-Amino-4-deoxychorismate + L-Glutamate (R01716, EC 2.6.1.85). Catalysed by para-aminobenzoate synthetase component II: pabA (SeHA_C3774); para-aminobenzoate synthetase component I: pabB (SeHA_C2025).
- 4-Amino-4-deoxychorismate => 4-Aminobenzoate. 4-Amino-4-deoxychorismate <=> 4-Aminobenzoate + Pyruvate (R05553, EC 4.1.3.38). Catalysed by 4-amino-4-deoxychorismate lyase: pabC (SeHA_C1312).
- Phylloquinone => Phylloquinol. Phylloquinone + NADH + H+ <=> Phylloquinol + NAD+ (R03816, EC 1.6.5.2). Catalysed by NAD(P)H dehydrogenase (quinone): wrbA (SeHA_C1229); NAD(P)H dehydrogenase (quinone): SeHA_C4819.
- Heme => Heme O. Heme + H2O + trans,trans-Farnesyl diphosphate <=> Heme O + Diphosphate (R07411, EC 2.5.1.141). Catalysed by heme o synthase: cyoE (SeHA_C0541).
- GTP => 7,8-Dihydroneopterin 3'-triphosphate. GTP + H2O <=> 7,8-Dihydroneopterin 3'-triphosphate + Formate (R00424, EC 3.5.4.16). Catalysed by GTP cyclohydrolase IA: folE.
- 7,8-Dihydroneopterin 3'-triphosphate => 6-Pyruvoyltetrahydropterin. 7,8-Dihydroneopterin 3'-triphosphate <=> 6-Pyruvoyltetrahydropterin + Triphosphate (R04286, EC 4.2.3.12). Catalysed by 6-pyruvoyltetrahydropterin/6-carboxytetrahydropterin synthase: queD (SeHA_C3144).
- 4-Methyl-5-(2-phosphooxyethyl)thiazole + 4-Amino-5-hydroxymethyl-2-methylpyrimidine diphosphate => Thiamin monophosphate. 4-Amino-5-hydroxymethyl-2-methylpyrimidine diphosphate + 4-Methyl-5-(2-phosphooxyethyl)thiazole <=> Diphosphate + Thiamin monophosphate (R03223, EC 2.5.1.3). Catalysed by thiamine-phosphate pyrophosphorylase: thiE.
- Menaquinone => Menaquinol. Menaquinone + H+ + NADH <=> Menaquinol + NAD+ (R02964, EC 1.6.5.2). Catalysed by NAD(P)H dehydrogenase (quinone): wrbA; NAD(P)H dehydrogenase (quinone): SeHA_C4819.
- NAD+ => NADP+. ATP + NAD+ <=> ADP + NADP+ (R00104, EC 2.7.1.23). Catalysed by NAD+ kinase: ppnK (SeHA_C2898).
- 6-Hydroxymethyl-7,8-dihydropterin diphosphate => N-[(7,8-Dihydropterin-6-yl)methyl]-4-(beta-D-ribofuranosyl)aniline 5'-phosphate. 6-Hydroxymethyl-7,8-dihydropterin diphosphate + 4-(beta-D-Ribofuranosyl)aniline 5'-phosphate <=> N-[(7,8-Dihydropterin-6-yl)methyl]-4-(beta-D-ribofuranosyl)aniline 5'-phosphate + Diphosphate (R10339, EC 2.5.1.105). Catalysed by 7,8-dihydropterin-6-yl-methyl-4-(beta-D-ribofuranosyl)aminobenzene 5'-phosphate synthase: SeHA_C3145.
- Dihydrofolate <=> Folate. Dihydrofolate + NAD+ <=> Folate + NADH + H+ (R02235, EC 1.5.1.3). Catalysed by dihydrofolate reductase: folA.
- Folate => Tetrahydrofolate. Tetrahydrofolate + 2 NAD+ <=> Folate + 2 NADH + 2 H+ (R00937, EC 1.5.1.3). Catalysed by dihydrofolate reductase: folA.
- Tetrahydrofolate <=> THF-L-glutamate. ATP + Tetrahydrofolate + L-Glutamate <=> ADP + Orthophosphate + THF-L-glutamate (R00942, EC 6.3.2.17). Catalysed by dihydrofolate synthase / folylpolyglutamate synthase: folC.
- Folate => Tetrahydrofolate. Tetrahydrofolate + 2 NADP+ <=> Folate + 2 NADPH + 2 H+ (R00940, EC 1.5.1.3). Catalysed by dihydrofolate reductase: folA.
- Dihydrofolate <=> Folate. Dihydrofolate + NADP+ <=> Folate + NADPH + H+ (R02236, EC 1.5.1.3). Catalysed by dihydrofolate reductase: folA.
- 4-Amino-5-hydroxymethyl-2-methylpyrimidine => 4-Amino-2-methyl-5-(phosphooxymethyl)pyrimidine. ATP + 4-Amino-5-hydroxymethyl-2-methylpyrimidine <=> ADP + 4-Amino-2-methyl-5-(phosphooxymethyl)pyrimidine (R03471, EC 2.7.1.49). Catalysed by hydroxymethylpyrimidine/phosphomethylpyrimidine kinase: thiD.
- 5-(2-Hydroxyethyl)-4-methylthiazole => 4-Methyl-5-(2-phosphooxyethyl)thiazole. ATP + 5-(2-Hydroxyethyl)-4-methylthiazole <=> ADP + 4-Methyl-5-(2-phosphooxyethyl)thiazole (R04448, EC 2.7.1.50). Catalysed by hydroxyethylthiazole kinase: thiM (SeHA_C2379).
- Enzyme N6-(dihydrolipoyl)lysine <=> Enzyme N6-(lipoyl)lysine. Enzyme N6-(dihydrolipoyl)lysine + NAD+ <=> Enzyme N6-(lipoyl)lysine + NADH + H+ (R07618, EC 1.8.1.4). Catalysed by dihydrolipoyl dehydrogenase: lpdA (SeHA_C0168).
- Pyridoxal <=> Pyridoxal phosphate. ATP + Pyridoxal <=> ADP + Pyridoxal phosphate (R00174, EC 2.7.1.35). Catalysed by pyridoxine kinase: SeHA_C1620, SeHA_C2695.
- L-Methionine => S-Adenosyl-L-methionine. Orthophosphate + Diphosphate + S-Adenosyl-L-methionine <=> ATP + L-Methionine + H2O (R00177, EC 2.5.1.6). Catalysed by S-adenosylmethionine synthetase: metK (SeHA_C3328).
- Nicotinamide => Nicotinate. Nicotinamide + H2O <=> Nicotinate + Ammonia (R01268, EC 3.5.1.19). Catalysed by nicotinamidase/pyrazinamidase: SeHA_C1420.
- Nicotinate => Nicotinate D-ribonucleotide. Nicotinate D-ribonucleotide + Diphosphate + ADP + Orthophosphate <=> Nicotinate + 5-Phospho-alpha-D-ribose 1-diphosphate + ATP + H2O + H+ (R01724, EC 6.3.4.21). Catalysed by nicotinate phosphoribosyltransferase: pncB (SeHA_C1106).
- Cob(I)alamin => Cobamide coenzyme. ATP + Cob(I)alamin <=> Triphosphate + Cobamide coenzyme (R01492, EC 2.5.1.154, 2.5.1.17). Catalysed by ethanolamine utilization cobalamin adenosyltransferase: eutT (SeHA_C2727); cob(I)alamin adenosyltransferase: cobO.
- Pyridoxine <=> Pyridoxine phosphate. ATP + Pyridoxine <=> ADP + Pyridoxine phosphate (R01909, EC 2.7.1.35). Catalysed by pyridoxine kinase: SeHA_C1620, SeHA_C2695.
- L-Cysteine => [Enzyme]-S-sulfanylcysteine. [Enzyme]-cysteine + L-Cysteine <=> [Enzyme]-S-sulfanylcysteine + L-Alanine (R07460, EC 2.8.1.7). Catalysed by cysteine desulfurase: iscS (SeHA_C2805).
- Octanoic acid => [Lipoyl-carrier protein E2]-N6-octanoyl-L-lysine. ATP + Octanoic acid + Lipoyl-carrier protein E2 <=> [Lipoyl-carrier protein E2]-N6-octanoyl-L-lysine + AMP + Diphosphate (R12429, EC 6.3.1.20). Catalysed by lipoate---protein ligase: SeHA_C4985.
- 7,8-Dihydrobiopterin => Tetrahydrobiopterin. Tetrahydrobiopterin + NADP+ <=> 7,8-Dihydrobiopterin + NADPH + H+ (R11765, EC 1.5.1.3). Catalysed by dihydrofolate reductase: folA.
- THF-polyglutamate <=> THF-polyglutamate. ATP + THF-polyglutamate(n) + L-Glutamate <=> ADP + Orthophosphate + THF-polyglutamate(n+1) (R04241, EC 6.3.2.17). Catalysed by dihydrofolate synthase / folylpolyglutamate synthase: folC.

Other genes on the map:
- SeHA_C3568: sterol-binding protein [K24843]

Name of this pathway: Biosynthesis of cofactors - Salmonella enterica subsp. enterica serovar Heidelberg SL476
KEGG pathway seh01240

Modules complete in this genome:
- Riboflavin biosynthesis, plants and bacteria, GTP => riboflavin/FMN/FAD (M00125)
- Tetrahydrofolate biosynthesis, GTP => THF (M00126)
- Thiamine biosynthesis, prokaryotes, AIR (+ DXP/tyrosine) => TMP/TPP (M00127)
- Adenine ribonucleotide biosynthesis, IMP => ADP,ATP (M00049)
- De novo pyrimidine biosynthesis, glutamine (+ PRPP) => UMP (M00051)
- Pyrimidine ribonucleotide biosynthesis, UMP => UDP/UTP,CDP/CTP (M00052)
- NAD biosynthesis, aspartate => quinolinate => NAD (M00115)
- Menaquinone biosynthesis, chorismate (+ polyprenyl-PP) => menaquinol (M00116)
- Ubiquinone biosynthesis, prokaryotes, chorismate (+ polyprenyl-PP) => ubiquinol (M00117)
- Glutathione biosynthesis, glutamate => glutathione (M00118)
- Pantothenate biosynthesis, valine/L-aspartate => pantothenate (M00119)
- Heme biosynthesis, plants and bacteria, glutamate => heme (M00121)
- Cobalamin biosynthesis, cobyrinate a,c-diamide => cobalamin (M00122)
- Biotin biosynthesis, pimeloyl-ACP/CoA => biotin (M00123)
- Pyridoxal phosphate biosynthesis, erythrose-4P => pyridoxal-P (M00124)
- Pimeloyl-ACP biosynthesis, BioC-BioH pathway, malonyl-ACP => pimeloyl-ACP (M00572)
- Siroheme biosynthesis, glutamyl-tRNA => siroheme (M00846)
- Lipoic acid biosynthesis, plants and bacteria, octanoyl-ACP => dihydrolipoyl-E2/H (M00881)
- Molybdenum cofactor biosynthesis, GTP => molybdenum cofactor (M00880)
- Ubiquinone biosynthesis, O2-independent, prokaryotes, chorismate (+ polyprenyl-PP) => ubiquinol (M00989)
